A KEGG organism pathway
Organism: Bacillus subtilis subsp. subtilis RO-NN-1 (Prokaryotes > Bacteria > Bacilli > Bacillus)
Genes are placed on KEGG's reference pathway by orthology. The organism may not use every step.

Reaction sequence 1
1) D-Galactose <=> alpha-D-Galactose (R10619, EC 5.1.3.3). Catalysed by aldose 1-epimerase: I33_2057.
2) alpha-D-Galactose => alpha-D-Galactose 1-phosphate. ATP + alpha-D-Galactose <=> ADP + alpha-D-Galactose 1-phosphate (R01092, EC 2.7.1.6). Catalysed by galactokinase: galK (I33_3971).
3) alpha-D-Galactose 1-phosphate + UDP-glucose <=> UDP-alpha-D-galactose + D-Glucose 1-phosphate. UDP-glucose + alpha-D-Galactose 1-phosphate <=> D-Glucose 1-phosphate + UDP-alpha-D-galactose (R00955, EC 2.7.7.12). Catalysed by UDPglucose--hexose-1-phosphate uridylyltransferase: galT (I33_3970).
4) UDP-alpha-D-galactose <=> UDP-glucose. UDP-glucose <=> UDP-alpha-D-galactose (R00291, EC 5.1.3.2). Catalysed by UDP-glucose 4-epimerase: galE (I33_4044).

Further reactions
- D-Tagatose 6-phosphate <=> D-Tagatose 1,6-bisphosphate. D-Tagatose 6-phosphate + ATP <=> D-Tagatose 1,6-bisphosphate + ADP (R03236, EC 2.7.1.11). Catalysed by 6-phosphofructokinase 1: pfkA (I33_2977).
- D-Tagatose 6-phosphate <=> D-Tagatose 1,6-bisphosphate. CTP + D-Tagatose 6-phosphate <=> CDP + D-Tagatose 1,6-bisphosphate (R03237, EC 2.7.1.11). Catalysed by 6-phosphofructokinase 1: pfkA.
- D-Tagatose 6-phosphate <=> D-Tagatose 1,6-bisphosphate. UTP + D-Tagatose 6-phosphate <=> UDP + D-Tagatose 1,6-bisphosphate (R03238, EC 2.7.1.11). Catalysed by 6-phosphofructokinase 1: pfkA.
- D-Tagatose 6-phosphate <=> D-Tagatose 1,6-bisphosphate. ITP + D-Tagatose 6-phosphate <=> IDP + D-Tagatose 1,6-bisphosphate (R03239, EC 2.7.1.11). Catalysed by 6-phosphofructokinase 1: pfkA.
- Lactose => alpha-D-Glucose + D-Galactose. Lactose + H2O <=> alpha-D-Glucose + D-Galactose (R01678, EC 3.2.1.23). Catalysed by beta-galactosidase: I33_0799.
- alpha-D-Glucose <=> alpha-D-Glucose 6-phosphate. ATP + alpha-D-Glucose <=> ADP + alpha-D-Glucose 6-phosphate (R01786, EC 2.7.1.2). Catalysed by glucokinase: I33_2567.
- Galactan => D-Galactose. Galactan + H2O <=> D-Galactose + Galactan (R01105, EC 3.2.1.23). Catalysed by beta-galactosidase: I33_0799; beta-galactosidase: I33_3532.
- alpha-D-Galactosyl-(1->3)-1D-myo-inositol <=> D-Galactose + myo-Inositol. alpha-D-Galactosyl-(1->3)-1D-myo-inositol + H2O <=> myo-Inositol + D-Galactose (R01194, EC 3.2.1.22). Catalysed by alpha-galactosidase: I33_3084.
- Raffinose => Sucrose. Raffinose + H2O <=> D-Galactose + Sucrose (R01103, EC 3.2.1.22). Catalysed by alpha-galactosidase: I33_3084.
- Sucrose => D-Glucose + D-Fructose. Sucrose + H2O <=> D-Fructose + D-Glucose (R00801, EC 3.2.1.10, 3.2.1.20, 3.2.1.26). Catalysed by oligo-1,6-glucosidase: I33_3575, I33_0325; alpha-glucosidase: I33_3218; beta-fructofuranosidase: I33_3954.
- Raffinose => Melibiose. Raffinose + H2O <=> Melibiose + D-Fructose (R02410, EC 3.2.1.26). Catalysed by beta-fructofuranosidase: I33_3954.
- Melibiose => D-Galactose + D-Glucose. Melibiose + H2O <=> D-Galactose + D-Glucose (R01101, EC 3.2.1.22). Catalysed by alpha-galactosidase: I33_3084.
- Stachyose => D-Galactose + Raffinose. Stachyose + H2O <=> Raffinose + D-Galactose (R03634, EC 3.2.1.22). Catalysed by alpha-galactosidase: I33_3084.
- Stachyose => D-Gal alpha 1->6D-Gal alpha 1->6D-Glucose. Stachyose + H2O <=> D-Gal alpha 1->6D-Gal alpha 1->6D-Glucose + D-Fructose (R03635, EC 3.2.1.26). Catalysed by beta-fructofuranosidase: I33_3954.
- D-Gal alpha 1->6D-Gal alpha 1->6D-Glucose => Melibiose + D-Galactose. D-Gal alpha 1->6D-Gal alpha 1->6D-Glucose + H2O <=> D-Galactose + Melibiose (R05549, EC 3.2.1.22). Catalysed by alpha-galactosidase: I33_3084.
- D-Glucose 1-phosphate <=> UDP-glucose. UTP + D-Glucose 1-phosphate <=> Diphosphate + UDP-glucose (R00289, EC 2.7.7.9). Catalysed by UTP--glucose-1-phosphate uridylyltransferase: gtaB (I33_3697), I33_3144, galU (I33_2036).
- D-Glucose 1-phosphate <=> alpha-D-Glucose 6-phosphate (R00959, EC 5.4.2.2). Catalysed by phosphoglucomutase: I33_1058.
- 3-beta-D-Galactosyl-sn-glycerol <=> Glycerol + D-Galactose. 3-beta-D-Galactosyl-sn-glycerol + H2O <=> D-Galactose + Glycerol (R01104, EC 3.2.1.22). Catalysed by alpha-galactosidase: I33_3084.
- Epimelibiose <=> D-Mannose + D-Galactose. Epimelibiose + H2O <=> D-Mannose + D-Galactose (R01329, EC 3.2.1.22). Catalysed by alpha-galactosidase: I33_3084.
- Melibiitol <=> D-Sorbitol + D-Galactose. Melibiitol + H2O <=> D-Sorbitol + D-Galactose (R02926, EC 3.2.1.22). Catalysed by alpha-galactosidase: I33_3084.

Compounds on the reference map, across all species
UDP-glucose; D-Glucose; UDP-alpha-D-galactose; D-Fructose 6-phosphate; Sucrose; D-Fructose; D-Glucose 1-phosphate; Glycerone phosphate; Glycerol; D-Glyceraldehyde 3-phosphate; D-Galactose; myo-Inositol; D-Mannose; Lactose; alpha-D-Glucose; alpha-D-Galactose 1-phosphate; Raffinose; D-Glyceraldehyde; alpha-D-Glucose 6-phosphate; D-Sorbitol; D-Tagatose; D-Galactonate; alpha-D-Galactose; D-Tagatose 6-phosphate; D-Galactose 6-phosphate; N-Acetyl-D-galactosamine; 2-Dehydro-3-deoxy-D-galactonate; alpha-D-Galactosyl-(1->3)-1D-myo-inositol; 2-Dehydro-3-deoxy-6-phospho-D-galactonate; Stachyose; Galactitol; D-Galactosamine; D-Galactono-1,5-lactone; D-Galactono-1,4-lactone; UDP-alpha-D-galactofuranose; D-Tagatose 1,6-bisphosphate; Lactose 6'-phosphate; Melibiitol; Epimelibiose; 3-beta-D-Galactosyl-sn-glycerol; Melibiose; D-Gal alpha 1->6D-Gal alpha 1->6D-Glucose; Galactan; Galactitol 1-phosphate; N-Acetyl-D-galactosamine 6-phosphate; D-Galactosamine 6-phosphate

Name of this pathway: Galactose metabolism - Bacillus subtilis subsp. subtilis RO-NN-1
KEGG pathway bsr00052
Class: Metabolism > Carbohydrate metabolism

Modules complete in this genome
- Galactose degradation, Leloir pathway, galactose => alpha-D-glucose-1P (M00632)
- UDP-Gal biosynthesis, Gal => UDP-Gal (M00554)

Related pathways
- Glycolysis / Gluconeogenesis; Pentose phosphate pathway; Pentose and glucuronate interconversions; Fructose and mannose metabolism; Amino sugar and nucleotide sugar metabolism
